Alanine and aspartate metabolism in Prevotella oris C735
Subsystem of AGORA2 Prevotella oris C735, a genome-scale metabolic model of Prevotella oris C735, version 2.01. It holds 7 reactions and 8 genes.
Reactions are grouped by the subsystem they have in other AGORA2 strains.

- L-alanine + H2O + NAD+ <=> H+ + NADH + Ammonium + Pyruvate in the cytoplasm. Alanine dehydrogenase (EC 1.4.1.1), encoded by HMPREF0665_RS10950.
- L-alanine <=> D-alanine in the cytoplasm. Alanine Racemase (EC 5.1.1.1), encoded by HMPREF0665_RS04910.
- 2 D-alanine + ATP => ADP + D-Alanyl-D-alanine + H+ + phosphate in the cytoplasm. D-alanine--D-alanine ligase (EC 6.3.2.4), no gene assigned.
- L-aspartate + ATP + Ammonium => AMP + L-asparagine + H+ + Diphosphate in the cytoplasm. asparagine synthetase (EC 6.3.1.1), encoded by HMPREF0665_RS05730.
- L-asparagine + H2O => L-aspartate + Ammonium in the cytoplasm. L-Asparagine Amidohydrolase / Cyanoamino Acid Metabolism / Nitrogen Metabolism Ec:3.5.1.1 Ec:3.5.1.38, encoded by HMPREF0665_RS12430.
- L-aspartate => Fumarate + Ammonium in the cytoplasm. L-aspartase (EC 4.3.1.1), encoded by HMPREF0665_RS12440.
- 2-Oxoglutarate + L-aspartate <=> L-glutamate + Oxaloacetate in the cytoplasm. Aspartate Transaminase (EC 2.6.1.1), encoded by HMPREF0665_RS02305 or HMPREF0665_RS04395 or HMPREF0665_RS13170.